One subsystem of Gut microbiome atlas model msp_0033, a genome-scale metabolic model of Bacteroides fragilis 2 (metagenomic species pangenome msp_0033): 3 reactions.
The model file names no subsystems; reactions are grouped by the subsystem or pathway that their identifiers have in BiGG, VMH, KEGG or MetaCyc, so a group may be only a fragment of its pathway.

- H2O + trans-2-Enoyl-OPC8-CoA => 3-Hydroxy-OPC8-CoA in the cytosol. rxn07679 (EC 4.2.1.17, 4.2.1.74), no gene assigned.
- H2O + trans-2-Enoyl-OPC6-CoA => 3-Hydroxy-OPC6-CoA in the cytosol. rxn07683 (EC 4.2.1.17, 4.2.1.74), no gene assigned.
- H2O + trans-2-Enoyl-OPC4-CoA => 3-Hydroxy-OPC4-CoA in the cytosol. rxn07687 (EC 4.2.1.17, 4.2.1.74), no gene assigned.

Subsystem: alpha-Linolenic acid metabolism